Cardiolipin Biosynthesis CL(i-15:0/16:0/a-17:0/i-19:0) (SMP0236032)

Organism: Homo sapiens
Category: Metabolite Pathway / Metabolic

Summary
Cardiolipin (CL) is an important component of the inner mitochondrial membrane where it constitutes about 20% of the total lipid composition. It is essential for the optimal function of numerous enzymes that are involved in mitochondrial energy metabolism (Wikipedia). Cardiolipin biosynthesis occurs mainly in the mitochondria, but there also exists an alternative synthesis route for CDP-diacylglycerol that takes place in the endoplasmic reticulum. This second route may supplement this pathway. All membrane-localized enzymes are coloured dark green in the image. First, dihydroxyacetone phosphate (or glycerone phosphate) from glycolysis is used by the cytosolic enzyme glycerol-3-phosphate dehydrogenase [NAD(+)] to synthesize sn-glycerol 3-phosphate. Second, the mitochondrial outer membrane enzyme glycerol-3-phosphate acyltransferase esterifies an acyl-group to the sn-1 position of sn-glycerol 3-phosphate to form 1-acyl-sn-glycerol 3-phosphate (lysophosphatidic acid or LPA). Third, the enzyme 1-acyl-sn-glycerol-3-phosphate acyltransferase converts LPA into phosphatidic acid (PA or 1,2-diacyl-sn-glycerol 3-phosphate) by esterifying an acyl-group to the sn-2 position of the glycerol backbone. PA is then transferred to the inner mitochondrial membrane to continue cardiolipin synthesis. Fourth, magnesium-dependent phosphatidate cytidylyltransferase catalyzes the conversion of PA into CDP-diacylglycerol. Fifth, CDP-diacylglycerol--glycerol-3-phosphate 3-phosphatidyltransferase synthesizes phosphatidylglycerophosphate (PGP). Sixth, phosphatidylglycerophosphatase and protein-tyrosine phosphatase dephosphorylates PGP to form phosphatidylglycerol (PG). Last, cardiolipin synthase catalyzes the synthesis of cardiolipin by transferring a phosphatidyl group from a second CDP-diacylglycerol to PG. It requires a divalent metal cation cofactor.

Reactions among these elements
1. Dihydroxyacetone phosphate + NADH => Glycerol 3-phosphate + NAD; enzyme: Glycerol-3-phosphate dehydrogenase [NAD(+)], cytoplasmic (GPD1)
2. Isopentadecanoyl-CoA + Glycerol 3-phosphate => Coenzyme A + LysoPA(i-15:0/0:0); enzyme: Glycerol-3-phosphate acyltransferase

Proteins
Glycerol-3-phosphate dehydrogenase [NAD(+)], cytoplasmic (GPD1, P21695); 1-Acyl-sn-glycerol-3-phosphate acyltransferase epsilon (AGPAT5, Q9NUQ2); Phosphatidate cytidylyltransferase 2 (CDS2, O95674); CDP-diacylglycerol--glycerol-3-phosphate 3-phosphatidyltransferase, mitochondrial (PGS1, Q32NB8); Phosphatidylglycerophosphatase and protein-tyrosine phosphatase 1 (PTPMT1, Q8WUK0); Cardiolipin synthase (CRLS1, Q9UJA2); Glycerol-3-phosphate acyltransferase

Genes in the diagram
GPAM

Metabolites
CDP-DG(a-17:0/i-19:0); Coenzyme A; Cytidine monophosphate; Cytidine triphosphate; Dihydroxyacetone phosphate; Glycerol 3-phosphate; Hydrogen Ion; Isopentadecanoyl-CoA; LysoPA(i-15:0/0:0); NAD; NADH; PA(i-15:0/16:0); PG(16:0/16:0); Phosphate; Pyrophosphate; Water

References
PMID 16678169, PMID 21173190, PMID 22409430, PMID 18238778, PMID 16460752, PMID 24549054, PMID 7772607, PMID 14702039, PMID 17974005